Porphyrin and chlorophyll metabolism in Sinorhizobium meliloti 1021
Subsystem of Sinorhizobium meliloti 1021 (ModelSEED/ProjectNotebooks), a genome-scale metabolic model of Sinorhizobium meliloti 1021. It holds 42 reactions and 31 genes.
The model file names no subsystems; reactions are grouped by the subsystem or pathway that their identifiers have in BiGG, VMH, KEGG or MetaCyc, so a group may be only a fragment of its pathway.

1. precorrin-3B C17-methyltransferase (rxn04047), EC 2.1.1.131
   S-Adenosyl-L-methionine + Cobalt-precorrin 3 ⇌ Cobalt-precorrin 4 + S-Adenosyl-homocysteine + H+  (cytosol)
   Genes: peg_4215

2. rxn07589, EC 2.1.1.196
   Cobalt-precorrin 7 + S-Adenosyl-L-methionine ⇌ S-Adenosyl-homocysteine + Cobalt-precorrin 8 + CO2  (cytosol)
   Genes: peg_4213

3. rxn07588, EC 2.1.1.-, 2.1.1.132
   S-Adenosyl-L-methionine + Cobalt-precorrin 6B ⇌ Cobalt-precorrin 7 + S-Adenosyl-homocysteine + H+  (cytosol)
   Genes: peg_4213

4. cobalt-precorrin-4 methyltransferase (rxn04048), EC 2.1.1.133
   Cobalt-precorrin 4 + S-Adenosyl-L-methionine ⇌ Cobalt-precorrin 5 + S-Adenosyl-homocysteine  (cytosol)
   Genes: peg_4212

5. S-Adenosyl-L-methionine:precorrin-4 C20-methyltransferase (rxn02775), EC 2.1.1.130
   S-Adenosyl-L-methionine + H+ + Precorrin 2 ⇌ S-Adenosyl-homocysteine + Precorrin 3A  (cytosol)
   Genes: peg_4216

6. Precorrin 5 <=> Precorrin 6X (rxn03534), EC 2.1.1.152
   Precorrin 5 + H2O + S-Adenosyl-L-methionine ⇌ S-Adenosyl-homocysteine + Acetate + 2 H+ + Precorrin 6A  (cytosol)
   Genes: peg_4219

7. S-adenosyl-L-methionine:precorrin-4 C11 methyltransferase (rxn03514), EC 2.1.1.133
   S-Adenosyl-L-methionine + Precorrin 4 ⇌ Precorrin 5 + S-Adenosyl-homocysteine + H+  (cytosol)
   Genes: peg_4212

8. S-Adenosyl-L-methionine:precorrin-3B C17-methyltransferase (rxn03513), EC 2.1.1.131
   S-Adenosyl-L-methionine + Precorrin 3B ⇌ S-Adenosyl-homocysteine + Precorrin 4 + 2 H+  (cytosol)
   Genes: peg_4215

9. S-Adenosyl-L-methionine:uroporphyrin-III C-methyltransferase (rxn02287), EC 2.1.1.107
   2 S-Adenosyl-L-methionine + UroporphyrinogenIII ⇌ 2 S-Adenosyl-homocysteine + 2 H+ + Precorrin 2  (cytosol)
   Genes: peg_2763 or peg_3240

10. S-Adenosyl-L-methionine:1-precorrin-6Y C5,15-methyltransferase (rxn03491), EC 2.1.1.132
   2 S-Adenosyl-L-methionine + Precorrin 6B ⇌ Precorrin 8 + 2 S-Adenosyl-homocysteine + CO2 + 2 H+  (cytosol)
   Genes: peg_4213

11. Precorrin 8X 11,12-methylmutase (rxn03512), EC 5.4.1.2, 5.4.99.61
   Precorrin 8 + H+ ⇌ Hydrogenobyrinate  (cytosol)
   Genes: peg_4217

12. S-Adenosyl-L-methionine:uroporphyrin-III C-methyltransferase (rxn02774), EC 1.3.1.76
   NAD + Precorrin 2 ⇌ Sirohydrochlorin + H+ + NADH  (cytosol)
   Genes: peg_2763 or peg_3240

13. S-Adenosyl-L-methionine:uroporphyrin-III C-methyltransferase (rxn02056), EC 4.99.1.4
   Siroheme + 2 H+ ⇌ Sirohydrochlorin + Fe2+  (cytosol)
   Genes: peg_2763

14. Protoporphyrin ferro-lyase (rxn00224), EC 4.99.1.1
   Protoporphyrin + Fe2+ ⇌ Heme + 2 H+  (cytosol)
   Genes: peg_4097

15. Heme O synthase (rxn08707), EC 2.5.1.-
   Heme + H2O + Farnesyldiphosphate ⇌ PPi + hemeO  (cytosol)
   Genes: peg_2200

16. precorrin-6Y:NADP+ oxidoreductase (rxn03492), EC 1.3.1.54
   NADP + Precorrin 6B ⇌ NADPH + H+ + Precorrin 6A  (cytosol)
   Genes: peg_4214

17. precorrin-8X methylmutase (rxn04052), EC 5.4.1.2, 5.4.99.60
   Cobalt-precorrin 8 ⇌ Cobyrinate  (cytosol)
   Genes: peg_4217

18. rxn06979, EC 6.3.5.11
   2 H2O + 2 L-Glutamine + Cobyrinate + 2 ATP ⇌ 2 L-Glutamate + 2 ADP + Cob(II)yrinate diamide + 2 H+ + 2 Phosphate  (cytosol)
   Genes: peg_3239

19. adenosylcobyric acid synthase (glutamine-hydrolysing) (rxn03540), EC 6.3.5.10
   4 H2O + 4 L-Glutamine + 4 ATP + Adenosyl cobyrinate diamide ⇌ Adenosylcobyric acid + 4 L-Glutamate + 4 ADP + 4 H+ + 4 Phosphate  (cytosol)
   Genes: peg_3257

20. L-Glutamate:tRNA(Glu) ligase (AMP-forming) (rxn06937), EC 6.1.1.17, 6.1.1.24
   tRNA-Glu + L-Glutamate + ATP + H+ → PPi + AMP + L-Glutamyl-tRNA-Glu  (cytosol)
   Genes: peg_4197

21. adenosylcobyric acid:(R)-1-aminopropan-2-yl phosphate ligase (rxn04384), EC 6.3.1.10
   Adenosylcobyric acid + (R)-1-Aminopropan-2-yl phosphate + ATP ⇌ ADP + 2 H+ + Phosphate + Adenosyl cobinamide phosphate  (cytosol)
   Genes: peg_3237

22. Adenosyl cobinamide phosphate guanyltransferase (rxn03537), EC 2.7.7.62
   H+ + GTP + Adenosyl cobinamide phosphate ⇌ PPi + Adenosylcobinamide-GDP  (cytosol)
   Genes: peg_3253

23. Adenosylcobalamin 5'-phosphate synthase (rxn03538), EC 2.7.8.26
   Adenosylcobinamide-GDP + alpha-Ribazole ⇌ Calomide + GMP  (cytosol)
   Genes: peg_3179

24. cob(I)alamin adenosyltransferase (rxn08194), EC 2.5.1.17
   Cbl + ATP ⇌ Calomide + Triphosphate  (cytosol)
   Genes: peg_3935 or peg_3250

25. ATP:cob(I)yrinic acid-a,c-diamide Cobeta-adenosyltransferase (rxn03535), EC 2.5.1.17
   Cob(I)yrinate diamide + ATP ⇌ Triphosphate + Adenosyl cobyrinate diamide  (cytosol)
   Genes: peg_3935 or peg_3250

26. ATP:cobinamide Cobeta-adenosyltransferase (rxn05029), EC 2.5.1.17
   Cobinamide + ATP ⇌ Adenosyl cobinamide + Triphosphate  (cytosol)
   Genes: peg_3935 or peg_3250

27. Adenosyl cobinamide kinase (rxn03536), EC 2.7.1.156
   Adenosyl cobinamide + ATP ⇌ ADP + H+ + Adenosyl cobinamide phosphate  (cytosol)
   Genes: peg_3253

28. rxn04413, EC 2.7.1.156
   Adenosyl cobinamide + GTP ⇌ H+ + GDP + Adenosyl cobinamide phosphate  (cytosol)
   Genes: peg_3253

29. adenosylcobyric acid:(R)-1-aminopropan-2-ol ligase (ADP-forming) (rxn05054), EC 6.3.1.10
   Adenosylcobyric acid + 1-Aminopropan-2-ol + ATP ⇌ Adenosyl cobinamide + ADP + H+ + Phosphate  (cytosol)
   Genes: peg_3237

30. cob(II)yrinic acid-a,c-diamide:FMN oxidoreductase (rxn11650), EC 1.16.8.1
   2 Cob(II)yrinate diamide + flavin_mononucleotide reduced_C17H22N4O9P ⇌ 2 Cob(I)yrinate diamide + FMN + 2 H+  (cytosol)
   Genes: peg_3135

31. cobaltochelatase (rxn10476), EC 6.6.1.2
   H2O + Co2+ + Hydrogenobyrinate diamide + ATP ⇌ ADP + Cob(II)yrinate diamide + 2 H+ + Phosphate  (cytosol)
   Genes: peg_3965 and peg_3966

32. precorrin-6A reductase (rxn04050), EC 1.3.1.54
   NADPH + H+ + Cobalt-precorrin 6 ⇌ NADP + Cobalt-precorrin 6B  (cytosol)
   Genes: peg_4214

33. L-threonine-O-3-phosphate carboxy-lyase (rxn04385), EC 4.1.1.81
   H+ + L-Threonine phosphate → (R)-1-Aminopropan-2-yl phosphate + CO2  (cytosol)
   Genes: peg_3238

34. 5-Aminolevulinate hydro-lyase(adding 5-aminolevulinate and (rxn00029), EC 4.2.1.24
   2 5-Aminolevulinate → 2 H2O + Porphobilinogen + H+  (cytosol)
   Genes: peg_2498

35. Porphobilinogen ammonia-lyase (polymerizing) (rxn00060), EC 2.5.1.61, 4.3.1.8
   H2O + 4 Porphobilinogen → 4 NH3 + Hydroxymethylbilane  (cytosol)
   Genes: peg_4373

36. Hydroxymethylbilane hydro-lyase(cyclizing) (rxn02264), EC 4.2.1.75
   Hydroxymethylbilane ⇌ H2O + UroporphyrinogenIII  (cytosol)
   Genes: peg_4374

37. Uroporphyrinogen-III carboxy-lyase (rxn02288), EC 4.1.1.37
   UroporphyrinogenIII + 4 H+ ⇌ CoproporphyrinogenIII + 4 CO2  (cytosol)
   Genes: peg_4635

38. Coproporphyrinogen:oxygen oxidoreductase(decarboxylating) (rxn02303), EC 1.3.3.3
   CoproporphyrinogenIII + O2 + 2 H+ ⇌ ProtoporphyrinogenIX + 2 H2O + 2 CO2  (cytosol)
   Genes: peg_3121

39. coproporphyrinogen-III:S-adenosyl-L-methionine (rxn04704), EC 1.3.98.3, 1.3.99.22
   CoproporphyrinogenIII + 2 S-Adenosyl-L-methionine ⇌ ProtoporphyrinogenIX + 2 5'-Deoxyadenosine + 2 L-Methionine + 2 CO2  (cytosol)
   Genes: peg_691

40. Nicotinate-nucleotide:dimethylbenzimidazole (rxn02897), EC 2.4.2.21
   Nicotinate ribonucleotide + Dimethylbenzimidazole ⇌ alpha-Ribazole 5'-phosphate + H+ + Niacin  (cytosol)
   Genes: peg_3178

41. alpha-ribazole 5-phosphate phosphatase (rxn03150), EC 3.1.3.73
   H2O + alpha-Ribazole 5'-phosphate → H+ + Phosphate + alpha-Ribazole  (cytosol)
   Genes: INITIAL

42. Uroporphyrinogen I carboxy-lyase (rxn03384), EC 4.1.1.37
   4 H+ + UroporphyrinogenI ⇌ CoproporphyrinogenI + 4 CO2  (cytosol)
   Genes: peg_4635

Genes: peg_4213, peg_4217, peg_4215, peg_4212, peg_4214, peg_3135, peg_2763, peg_3240, peg_4216, peg_3121, peg_3237, peg_3238, peg_3257, peg_4219, peg_3179, peg_3253, peg_2498, peg_3935, peg_3250, peg_4635, INITIAL, peg_4373, peg_4374, peg_4197, peg_691, peg_2200, peg_3239, peg_3965, peg_3966, peg_3178, peg_4097